Glutamine, Glutamate, Aspartate and Asparagine Biosynthesis in Sulfurimonas denitrificans DSM 1251
Subsystem of Thiomicrospira denitrificans ATCC 33889 SEED model (ModelSEED/ProjectNotebooks), a genome-scale metabolic model of Sulfurimonas denitrificans DSM 1251. It holds 5 reactions and 8 genes.

- H2O + ATP + L-Aspartate + L-Glutamine → PPi + AMP + L-Glutamate + L-Asparagine in the cytosol. L-aspartate:L-glutamine amido-ligase (AMP-forming) (EC 6.3.5.4), encoded by (peg.186) or (peg.208) or (peg.37).
- NADP + 2 L-Glutamate ⇌ NADPH + 2-Oxoglutarate + L-Glutamine + H+ in the cytosol. L-Glutamate:NADP+ oxidoreductase (transaminating) (EC 1.4.1.13), encoded by peg.1760.
- 2-Oxoglutarate + L-Aspartate ⇌ L-Glutamate + Oxaloacetate in the cytosol. L-Aspartate:2-oxoglutarate aminotransferase (EC 2.6.1.1), encoded by (peg.2058) or (peg.320).
- ATP + NH3 + L-Glutamate → ADP + Phosphate + L-Glutamine + H+ in the cytosol. L-Glutamate:ammonia ligase (ADP-forming) (EC 6.3.1.2), encoded by peg.1980.
- L-Glutamate ⇌ D-Glutamate in the cytosol. L-Glutamate racemase (EC 5.1.1.3), encoded by peg.999.